AGORA2 Streptococcus agalactiae GB00247: genome-scale metabolic model of Streptococcus agalactiae GB00247 (version 2.01)
AGORA2 reconstructs the metabolism of human-associated microbes: drafts from KBase/ModelSEED refined with the DEMETER pipeline (Heinken et al. 2023, PMID 36658342).

The model has 2215 reactions, 1988 metabolites and 918 genes. Metabolites by compartment: cytosol 1522, extracellular space 466.

Subsystems (reactions, genes):
- Exchange/demand reaction: 480, 121
- Transport, extracellular: 473, 139
- Drug metabolism: 174, 3
- Glycerophospholipid metabolism: 134, 43
- Fatty acid synthesis: 120, 9
- Nucleotide interconversion: 70, 49
- Cell wall biosynthesis: 61, 35
- Glycolysis/gluconeogenesis: 34, 49
- Folate metabolism: 29, 29
- Xenobiotics metabolism: 27, 22
- Methionine and cysteine metabolism: 24, 29
- Pyruvate metabolism: 23, 37
- Pyrimidine synthesis: 22, 21
- Arginine and proline metabolism: 19, 25
- Pentose phosphate pathway: 19, 32
- Starch and sucrose metabolism: 19, 12
- Ubiquinone and other terpenoid-quinone biosynthesis: 18, 3
- Pentose and glucuronate interconversions: 18, 23
- Aminosugar metabolism: 18, 30
- Peptide metabolism: 18, 3
- Fructose and mannose metabolism: 17, 29
- Glycine, serine, alanine, and threonine metabolism: 17, 18
- Flavonoid, isoflavonoid, and polyphenol metabolism: 16, 12
- Purine catabolism: 14, 16
- Reactions with no subsystem: 14, 18
- NAD metabolism: 14, 17
- Vitamin B2 metabolism: 13, 15
- Histidine metabolism: 13, 6
- Pyrimidine catabolism: 12, 13
- Valine, leucine, and isoleucine metabolism: 12, 6
- Fatty acid oxidation: 11, 11
- Purine synthesis: 11, 11
- Phenylalanine metabolism: 11, 16
- CoA synthesis: 10, 11
- Vitamin B12 metabolism: 10, 0
- Thiamine metabolism: 10, 18
- Propanoate metabolism: 9, 17
- Terpenoid backbone biosynthesis: 9, 7
- Alanine and aspartate metabolism: 8, 8
- Galactose metabolism: 8, 14
- Miscellaneous: 8, 11
- Vitamin B6 metabolism: 7, 7
- Beta-alanine metabolism: 7, 11
- Heme synthesis: 7, 1
- Squalene and cholesterol synthesis: 7, 14
- Tryptophan metabolism: 6, 6
- Lysine metabolism: 6, 5
- Glutamate metabolism: 6, 6
- Glyoxylate and dicarboxylate metabolism: 6, 7
- Inositol phosphate metabolism: 6, 5
- Plant polysaccharide degradation: 5, 4
- Butanoate metabolism: 5, 10
- Sulfur metabolism: 5, 11
- Glutathione metabolism: 5, 7
- Cholesterol metabolism: 5, 4
- Urea cycle: 5, 5
- Nucleotide salvage pathway: 4, 8
- Nucleotide sugar metabolism: 4, 9
- Bile acid metabolism: 4, 7
- Tetrahydrobiopterin metabolism: 4, 4
- O-glycan degradation: 4, 1
- Vitamin A metabolism: 4, 6
- Tyrosine metabolism: 3, 8
- Geraniol degradation: 3, 5
- Fatty acid biosynthesis: 3, 1
- Benzoate degradation: 2, 3
- Zeatin biosynthesis: 2, 2
- Toluene degradation: 2, 2
- Aminobenzoate degradation: 2, 2
- N-glycan degradation: 2, 1
- Ascorbate and aldarate metabolism: 2, 4
- Biotin metabolism: 2, 5
- Atrazine degradation: 2, 4
- C5-branched dibasic acid metabolism: 2, 4
- tRNA Charging: 2, 1
- Lipopolysaccharide biosynthesis: 2, 3
- Histone phosphorylation: 2, 4
- Limonene and pinene degradation: 2, 2
- Unassigned: 2, 7
- Selenoamino acid metabolism: 2, 4
- ROS detoxification: 2, 2
- Taurine and hypotaurine metabolism: 2, 4
- Others: 2, 5
- Carbon fixation pathways in prokaryotes: 1, 1
- Steroid metabolism: 1, 1
- Sphingolipid metabolism: 1, 2
- Biosynthesis of siderophore group nonribosomal peptides: 1, 3
- Primary amine metabolism: 1, 4
- Citric acid cycle: 1, 2
- Cyanoamino acid metabolism: 1, 3
- Oxidative phosphorylation: 1, 2
- Lipoate metabolism: 1, 2
- CoA catabolism: 1, 1
- Bile acid synthesis: 1, 3